Glycerolipid metabolism in Homo sapiens
Subsystem of blankName (saracardoso/Metabolic_Models), a genome-scale metabolic model of Homo sapiens. It holds 74 reactions and 66 genes.

- glyceraldehyde + H+ + NADPH => glycerol + NADP+ in the cytosol. MAR00453 (EC 1.1.1.1, 1.1.1.2, 1.1.1.21, 1.1.1.72), encoded by AKR1B1 or AKR1A1 or ADH6 or ADH1A or ADH7 or ADH1B or ADH5 or AKR1B10 or ADH4 or ADH1C. PMID 11716357, 6753936, 6815419, 8916913, 9693960. Closed in the default model.
- glyceraldehyde + H2O + NAD+ => glycerate + 2 H+ + NADH in the cytosol. MAR00456 (EC 1.2.1.3), encoded by ALDH3A2 or ALDH2 or ALDH1B1 or ALDH9A1 or ALDH7A1. PMID 12705826, 170276, 6189823, 6285247, 8155713. Closed in the default model.
- glycerol + NADP+ => glyceraldehyde + H+ + NADPH in the mitochondria. MAR00458 (EC 1.1.1.1, 1.1.1.2, 1.1.1.21, 1.1.1.72), encoded by AKR1B1 or AKR1A1 or ADH6 or ADH1A or ADH7 or ADH1B or ADH5 or AKR1B10 or ADH4 or ADH1C. PMID 11716357, 6753936, 6815419, 8916913, 9693960.
- glyceraldehyde + H2O + NAD+ => glycerate + 2 H+ + NADH in the mitochondria. MAR00459 (EC 1.2.1.3), encoded by ALDH3A2 or ALDH2 or ALDH1B1 or ALDH9A1 or ALDH7A1. PMID 12705826, 170276, 6189823, 6285247, 8155713.
- lauroyl-CoA + sn-glycerol-3-phosphate => 1-acylglycerol-3P-laur + CoA in the cytosol. MAR00486 (EC 2.3.1.15), encoded by GPAM or GPAT3 or GPAT4 or GPAT2. PMID 12573444, 17170135, 17389595. Closed in the default model.
- sn-glycerol-3-phosphate + tridecanoyl-CoA => 1-acylglycerol-3P-tridec + CoA in the cytosol. MAR00487 (EC 2.3.1.15), encoded by GPAM or GPAT3 or GPAT4 or GPAT2. PMID 12573444, 17170135, 17389595. Closed in the default model.
- myristoyl-CoA + sn-glycerol-3-phosphate => 1-acylglycerol-3P-myrist + CoA in the cytosol. MAR00488 (EC 2.3.1.15), encoded by GPAM or GPAT3 or GPAT4 or GPAT2. PMID 12573444, 17170135, 17389595. Closed in the default model.
- (9E)-tetradecenoyl-CoA + sn-glycerol-3-phosphate => 1-acylglycerol-3P-9-tetrade + CoA in the cytosol. MAR00489 (EC 2.3.1.15), encoded by GPAM or GPAT3 or GPAT4 or GPAT2. PMID 12573444, 17170135, 17389595. Closed in the default model.
- (7Z)-tetradecenoyl-CoA + sn-glycerol-3-phosphate => 1-acylglycerol-3P-7-tetrade + CoA in the cytosol. MAR00490 (EC 2.3.1.15), encoded by GPAM or GPAT3 or GPAT4 or GPAT2. PMID 12573444, 17170135, 17389595. Closed in the default model.
- 5-tetradecenoyl-CoA + sn-glycerol-3-phosphate => 1-acylglycerol-3P-5-tetrade + CoA in the cytosol. MAR00491 (EC 2.3.1.15), encoded by GPAM or GPAT3 or GPAT4 or GPAT2. PMID 12573444, 17170135, 17389595. Closed in the default model.
- pentadecanoyl-CoA + sn-glycerol-3-phosphate => 1-acylglycerol-3P-pentade + CoA in the cytosol. MAR00492 (EC 2.3.1.15), encoded by GPAM or GPAT3 or GPAT4 or GPAT2. PMID 12573444, 17170135, 17389595. Closed in the default model.
- palmitoyl-CoA + sn-glycerol-3-phosphate => 1-acylglycerol-3P-palm + CoA in the cytosol. MAR00493 (EC 2.3.1.15), encoded by GPAM or GPAT3 or GPAT4 or GPAT2. PMID 12573444, 17170135, 17389595. Closed in the default model.
- palmitoleoyl-CoA + sn-glycerol-3-phosphate => 1-acylglycerol-3P-palmn + CoA in the cytosol. MAR00494 (EC 2.3.1.15), encoded by GPAM or GPAT3 or GPAT4 or GPAT2. PMID 12573444, 17170135, 17389595. Closed in the default model.
- 7-hexadecenoyl-CoA + sn-glycerol-3-phosphate => 1-acylglycerol-3P-7-hexade + CoA in the cytosol. MAR00495 (EC 2.3.1.15), encoded by GPAM or GPAT3 or GPAT4 or GPAT2. PMID 12573444, 17170135, 17389595. Closed in the default model.
- heptadecanoyl-CoA + sn-glycerol-3-phosphate => 1-acylglycerol-3P-heptade + CoA in the cytosol. MAR00496 (EC 2.3.1.15), encoded by GPAM or GPAT3 or GPAT4 or GPAT2. PMID 12573444, 17170135, 17389595. Closed in the default model.
- (10Z)-heptadecenoyl-CoA + sn-glycerol-3-phosphate => 1-acylglycerol-3P-10-heptade + CoA in the cytosol. MAR00497 (EC 2.3.1.15), encoded by GPAM or GPAT3 or GPAT4 or GPAT2. PMID 12573444, 17170135, 17389595. Closed in the default model.
- 9-heptadecenoyl-CoA + sn-glycerol-3-phosphate => 1-acylglycerol-3P-9-heptade + CoA in the cytosol. MAR00498 (EC 2.3.1.15), encoded by GPAM or GPAT3 or GPAT4 or GPAT2. PMID 12573444, 17170135, 17389595. Closed in the default model.
- sn-glycerol-3-phosphate + stearoyl-CoA => 1-acylglycerol-3P-stea + CoA in the cytosol. MAR00499 (EC 2.3.1.15), encoded by GPAM or GPAT3 or GPAT4 or GPAT2. PMID 12573444, 17170135, 17389595. Closed in the default model.
- (13Z)-octadecenoyl-CoA + sn-glycerol-3-phosphate => 1-acylglycerol-3P-13-octade + CoA in the cytosol. MAR00500 (EC 2.3.1.15), encoded by GPAM or GPAT3 or GPAT4 or GPAT2. PMID 12573444, 17170135, 17389595. Closed in the default model.
- cis-vaccenoyl-CoA + sn-glycerol-3-phosphate => 1-acylglycerol-3P-cis-vac + CoA in the cytosol. MAR00501 (EC 2.3.1.15), encoded by GPAM or GPAT3 or GPAT4 or GPAT2. PMID 12573444, 17170135, 17389595. Closed in the default model.
- oleoyl-CoA + sn-glycerol-3-phosphate => 1-acylglycerol-3P-ol + CoA in the cytosol. MAR00502 (EC 2.3.1.15), encoded by GPAM or GPAT3 or GPAT4 or GPAT2. PMID 12573444, 17170135, 17389595. Closed in the default model.
- (9E)-octadecenoyl-CoA + sn-glycerol-3-phosphate => 1-acylglycerol-3P-9-octade + CoA in the cytosol. MAR00503 (EC 2.3.1.15), encoded by GPAM or GPAT3 or GPAT4 or GPAT2. PMID 12573444, 17170135, 17389595. Closed in the default model.
- (7Z)-octadecenoyl-CoA + sn-glycerol-3-phosphate => 1-acylglycerol-3P-7-octade + CoA in the cytosol. MAR00504 (EC 2.3.1.15), encoded by GPAM or GPAT3 or GPAT4 or GPAT2. PMID 12573444, 17170135, 17389595. Closed in the default model.
- (6Z,9Z)-octadecadienoyl-CoA + sn-glycerol-3-phosphate => 1-acylglycerol-3P-6,9-octa + CoA in the cytosol. MAR00505 (EC 2.3.1.15), encoded by GPAM or GPAT3 or GPAT4 or GPAT2. PMID 12573444, 17170135, 17389595. Closed in the default model.
- nonadecanoyl-CoA + sn-glycerol-3-phosphate => 1-acylglycerol-3P-nanode + CoA in the cytosol. MAR00506 (EC 2.3.1.15), encoded by GPAM or GPAT3 or GPAT4 or GPAT2. Closed in the default model.
- eicosanoyl-CoA + sn-glycerol-3-phosphate => 1-acylglycerol-3P-eico + CoA in the cytosol. MAR00507 (EC 2.3.1.15), encoded by GPAM or GPAT3 or GPAT4 or GPAT2. PMID 12573444, 17170135, 17389595. Closed in the default model.
- (13Z)-eicosenoyl-CoA + sn-glycerol-3-phosphate => 1-acylglycerol-3P-13-eicose + CoA in the cytosol. MAR00508 (EC 2.3.1.15), encoded by GPAM or GPAT3 or GPAT4 or GPAT2. PMID 12573444, 17170135, 17389595. Closed in the default model.
- (11Z)-eicosenoyl-CoA + sn-glycerol-3-phosphate => 1-acylglycerol-3P-11-eico + CoA in the cytosol. MAR00509 (EC 2.3.1.15), encoded by GPAM or GPAT3 or GPAT4 or GPAT2. PMID 12573444, 17170135, 17389595. Closed in the default model.
- 9-eicosenoyl-CoA + sn-glycerol-3-phosphate => 1-acylglycerol-3P-9-eicose + CoA in the cytosol. MAR00510 (EC 2.3.1.15), encoded by GPAM or GPAT3 or GPAT4 or GPAT2. PMID 12573444, 17170135, 17389595. Closed in the default model.
- (8Z,11Z)-eicosadienoyl-CoA + sn-glycerol-3-phosphate => 1-acylglycerol-3P-8,11-eico + CoA in the cytosol. MAR00511 (EC 2.3.1.15), encoded by GPAM or GPAT3 or GPAT4 or GPAT2. PMID 12573444, 17170135, 17389595. Closed in the default model.
- (5Z,8Z,11Z)-eicosatrienoyl-CoA + sn-glycerol-3-phosphate => 1-acylglycerol-3P-5,8,11-eico + CoA in the cytosol. MAR00512 (EC 2.3.1.15), encoded by GPAM or GPAT3 or GPAT4 or GPAT2. PMID 12573444, 17170135, 17389595. Closed in the default model.
- heneicosanoyl-CoA + sn-glycerol-3-phosphate => 1-acylglycerol-3P-heneico + CoA in the cytosol. MAR00513 (EC 2.3.1.15), encoded by GPAM or GPAT3 or GPAT4 or GPAT2. Closed in the default model.
- docosanoyl-CoA + sn-glycerol-3-phosphate => 1-acylglycerol-3P-docosa + CoA in the cytosol. MAR00514 (EC 2.3.1.15), encoded by GPAM or GPAT3 or GPAT4 or GPAT2. PMID 12573444, 17170135, 17389595. Closed in the default model.
- (13Z)-docosenoyl-CoA + sn-glycerol-3-phosphate => 1-acylglycerol-3P-13-docose + CoA in the cytosol. MAR00515 (EC 2.3.1.15), encoded by GPAM or GPAT3 or GPAT4 or GPAT2. PMID 12573444, 17170135, 17389595. Closed in the default model.
- (11Z)-docosenoyl-CoA + sn-glycerol-3-phosphate => 1-acylglycerol-3P-11-docose + CoA in the cytosol. MAR00516 (EC 2.3.1.15), encoded by GPAM or GPAT3 or GPAT4 or GPAT2. PMID 12573444, 17170135, 17389595. Closed in the default model.
- sn-glycerol-3-phosphate + tricosanoyl-CoA => 1-acylglycerol-3P-trico + CoA in the cytosol. MAR00517 (EC 2.3.1.15), encoded by GPAM or GPAT3 or GPAT4 or GPAT2. PMID 12573444, 17170135, 17389595. Closed in the default model.
- sn-glycerol-3-phosphate + tetracosanoyl-CoA => 1-acylglycerol-3P-tetraco + CoA in the cytosol. MAR00518 (EC 2.3.1.15), encoded by GPAM or GPAT3 or GPAT4 or GPAT2. PMID 12573444, 17170135, 17389595. Closed in the default model.
- (15Z)-tetracosenoyl-CoA + sn-glycerol-3-phosphate => 1-acylglycerol-3P-15-tetra + CoA in the cytosol. MAR00519 (EC 2.3.1.15), encoded by GPAM or GPAT3 or GPAT4 or GPAT2. PMID 12573444, 17170135, 17389595. Closed in the default model.
- hexacosanoyl-CoA + sn-glycerol-3-phosphate => 1-acylglycerol-3P-hexacosa + CoA in the cytosol. MAR00520 (EC 2.3.1.15), encoded by GPAM or GPAT3 or GPAT4 or GPAT2. PMID 12573444, 17170135, 17389595. Closed in the default model.
- hexacosenoyl-CoA + sn-glycerol-3-phosphate => 1-acylglycerol-3P-hexecose + CoA in the cytosol. MAR00521 (EC 2.3.1.15), encoded by GPAM or GPAT3 or GPAT4 or GPAT2. PMID 12573444, 17170135, 17389595. Closed in the default model.
- linolenoyl-CoA + sn-glycerol-3-phosphate => 1-acylglycerol-3P-linolen + CoA in the cytosol. MAR00522 (EC 2.3.1.15), encoded by GPAM or GPAT3 or GPAT4 or GPAT2. PMID 12573444, 17170135, 17389595. Closed in the default model.
- (6Z,9Z,12Z,15Z)-octadecatetraenoyl-CoA + sn-glycerol-3-phosphate => 1-acylglycerol-3P-6,9,12,15-octa + CoA in the cytosol. MAR00523 (EC 2.3.1.15), encoded by GPAM or GPAT3 or GPAT4 or GPAT2. PMID 12573444, 17170135, 17389595. Closed in the default model.
- (8Z,11Z,14Z,17Z)-eicosatetraenoyl-CoA + sn-glycerol-3-phosphate => 1-acylglycerol-3P-8,11,14,17-eico + CoA in the cytosol. MAR00524 (EC 2.3.1.15), encoded by GPAM or GPAT3 or GPAT4 or GPAT2. PMID 12573444, 17170135, 17389595. Closed in the default model.
- (5Z,8Z,11Z,14Z,17Z)-eicosapentaenoyl-CoA + sn-glycerol-3-phosphate => 1-acylglycerol-3P-5,8,11,14,17-eico + CoA in the cytosol. MAR00525 (EC 2.3.1.15), encoded by GPAM or GPAT3 or GPAT4 or GPAT2. PMID 12573444, 17170135, 17389595. Closed in the default model.
- (7Z,10Z,13Z,16Z,19Z)-docosapentaenoyl-CoA + sn-glycerol-3-phosphate => 1-acylglycerol-3P-7,10,13,16,19-docosa + CoA in the cytosol. MAR00526 (EC 2.3.1.15), encoded by GPAM or GPAT3 or GPAT4 or GPAT2. PMID 12573444, 17170135, 17389595. Closed in the default model.
- (9Z,12Z,15Z,18Z,21Z)-tetracosapentaenoyl-CoA + sn-glycerol-3-phosphate => 1-acylglycerol-3P-9,12,15,18,21-tetra + CoA in the cytosol. MAR00527 (EC 2.3.1.15), encoded by GPAM or GPAT3 or GPAT4 or GPAT2. PMID 12573444, 17170135, 17389595. Closed in the default model.
- (6Z,9Z,12Z,15Z,18Z,21Z)-tetracosahexaenoyl-CoA + sn-glycerol-3-phosphate => 1-acylglycerol-3P-6,9,12,15,18,21-tetra + CoA in the cytosol. MAR00528 (EC 2.3.1.15), encoded by GPAM or GPAT3 or GPAT4 or GPAT2. PMID 12573444, 17170135, 17389595. Closed in the default model.
- (4Z,7Z,10Z,13Z,16Z,19Z)-docosahexaenoyl-CoA + sn-glycerol-3-phosphate => 1-acylglycerol-3P-4,7,10,13,16,19-doco + CoA in the cytosol. MAR00529 (EC 2.3.1.15), encoded by GPAM or GPAT3 or GPAT4 or GPAT2. PMID 12573444, 17170135, 17389595. Closed in the default model.
- (11Z,14Z,17Z)-eicosatrienoyl-CoA + sn-glycerol-3-phosphate => 1-acylglycerol-3P-11,14,17-eico + CoA in the cytosol. MAR00530 (EC 2.3.1.15), encoded by GPAM or GPAT3 or GPAT4 or GPAT2. PMID 12573444, 17170135, 17389595. Closed in the default model.
- 13,16,19-docosatrienoyl-CoA + sn-glycerol-3-phosphate => 1-acylglycerol-3P-13,16,19-doco + CoA in the cytosol. MAR00531 (EC 2.3.1.15), encoded by GPAM or GPAT3 or GPAT4 or GPAT2. PMID 12573444, 17170135, 17389595. Closed in the default model.
- 10,13,16,19-docosatetraenoyl-CoA + sn-glycerol-3-phosphate => 1-acylglycerol-3P-10,13,16,19-doco + CoA in the cytosol. MAR00532 (EC 2.3.1.15), encoded by GPAM or GPAT3 or GPAT4 or GPAT2. PMID 12573444, 17170135, 17389595. Closed in the default model.
- 12,15,18,21-tetracosatetraenoyl-CoA + sn-glycerol-3-phosphate => 1-acylglycerol-3P-12,15,18,21-tetra + CoA in the cytosol. MAR00533 (EC 2.3.1.15), encoded by GPAM or GPAT3 or GPAT4 or GPAT2. PMID 12573444, 17170135, 17389595. Closed in the default model.
- linoleoyl-CoA + sn-glycerol-3-phosphate => 1-acylglycerol-3P-lin + CoA in the cytosol. MAR00534 (EC 2.3.1.15), encoded by GPAM or GPAT3 or GPAT4 or GPAT2. PMID 12573444, 17170135, 17389595. Closed in the default model.
- gamma-linolenoyl-CoA + sn-glycerol-3-phosphate => 1-acylglycerol-3P-gamma-lin + CoA in the cytosol. MAR00535 (EC 2.3.1.15), encoded by GPAM or GPAT3 or GPAT4 or GPAT2. PMID 12573444, 17170135, 17389595. Closed in the default model.
- dihomo-gamma-linolenoyl-CoA + sn-glycerol-3-phosphate => 1-acylglycerol-3P-dihomo-gamma + CoA in the cytosol. MAR00536 (EC 2.3.1.15), encoded by GPAM or GPAT3 or GPAT4 or GPAT2. PMID 12573444, 17170135, 17389595. Closed in the default model.
- arachidonyl-CoA + sn-glycerol-3-phosphate => 1-acylglycerol-3P-arach + CoA in the cytosol. MAR00537 (EC 2.3.1.15), encoded by GPAM or GPAT3 or GPAT4 or GPAT2. PMID 12573444, 17170135, 17389595. Closed in the default model.
- (7Z,10Z,13Z,16Z)-docosatetraenoyl-CoA + sn-glycerol-3-phosphate => 1-acylglycerol-3P-7,10,13,16-docosa + CoA in the cytosol. MAR00538 (EC 2.3.1.15), encoded by GPAM or GPAT3 or GPAT4 or GPAT2. PMID 12573444, 17170135, 17389595. Closed in the default model.
- (9Z,12Z,15Z,18Z)-tetracosatetraenoyl-CoA + sn-glycerol-3-phosphate => 1-acylglycerol-3P-9,12,15,18-tetraco + CoA in the cytosol. MAR00539 (EC 2.3.1.15), encoded by GPAM or GPAT3 or GPAT4 or GPAT2. PMID 12573444, 17170135, 17389595. Closed in the default model.
- (6Z,9Z,12Z,15Z,18Z)-tetracosapentaenoyl-CoA + sn-glycerol-3-phosphate => 1-acylglycerol-3P-6,9,12,15,18-tetraco + CoA in the cytosol. MAR00540 (EC 2.3.1.15), encoded by GPAM or GPAT3 or GPAT4 or GPAT2. PMID 12573444, 17170135, 17389595. Closed in the default model.
- (4Z,7Z,10Z,13Z,16Z)-docosapentaenoyl-CoA + sn-glycerol-3-phosphate => 1-acylglycerol-3P-4,7,10,13,16-docosa + CoA in the cytosol. MAR00541 (EC 2.3.1.15), encoded by GPAM or GPAT3 or GPAT4 or GPAT2. PMID 12573444, 17170135, 17389595. Closed in the default model.
- (11Z,14Z)-eicosadienoyl-CoA + sn-glycerol-3-phosphate => 1-acylglycerol-3P-11,14-eicosa + CoA in the cytosol. MAR00542 (EC 2.3.1.15), encoded by GPAM or GPAT3 or GPAT4 or GPAT2. PMID 12573444, 17170135, 17389595. Closed in the default model.
- (13Z,16Z)-docosadienoyl-CoA + sn-glycerol-3-phosphate => 1-acylglycerol-3P-13,16-docosa + CoA in the cytosol. MAR00543 (EC 2.3.1.15), encoded by GPAM or GPAT3 or GPAT4 or GPAT2. PMID 12573444, 17170135, 17389595. Closed in the default model.
- 10,13,16-docosatrienoyl-CoA + sn-glycerol-3-phosphate => 1-acylglycerol-3P-10,13,16-docosa + CoA in the cytosol. MAR00544 (EC 2.3.1.15), encoded by GPAM or GPAT3 or GPAT4 or GPAT2. PMID 12573444, 17170135, 17389595. Closed in the default model.
- 1-acylglycerol-LD-TG1 pool + ATP => ADP + H+ + 1-acylglycerol-3P pool in the cytosol. MAR00673 (EC 2.7.1.94), encoded by AGK. Closed in the default model.
- 1-acylglycerol-3P pool + acyl-CoA pool => CoA + phosphatidate-LD-TAG pool in the cytosol. MAR00588 (EC 2.3.1.51), encoded by ABHD5 or AGPAT4 or MBOAT2 or AGPAT5 or AGPAT3 or AGPAT2 or MBOAT1 or LCLAT1 or AGPAT1. PMID 16620771. Closed in the default model.
- H2O + phosphatidate-LD-TAG pool => 1,2-diacylglycerol-LD-TAG pool + Pi in the cytosol. MAR00596 (EC 3.1.3.4), encoded by PLPP1 or LPIN2 or PLPPR2 or PLPPR4 or PLPPR3 or LPIN3 or LPIN1 or PLPP2 or PLPP5 or PLPP3 or PLPP4. PMID 15258914, 8403799. Closed in the default model.
- 1-acylglycerol-LD-PC pool + ATP => ADP + H+ + 1-acylglycerol-3P pool in the cytosol. MAR00674 (EC 2.7.1.94), encoded by AGK. Closed in the default model.
- 1-acylglycerol-LD-PE pool + ATP => ADP + H+ + 1-acylglycerol-3P pool in the cytosol. MAR00675 (EC 2.7.1.94), encoded by AGK. Closed in the default model.
- 1-acylglycerol-LD-PS pool + ATP => ADP + H+ + 1-acylglycerol-3P pool in the cytosol. MAR00676 (EC 2.7.1.94), encoded by AGK. Closed in the default model.
- 1-acylglycerol-LD-PI pool + ATP => ADP + H+ + 1-acylglycerol-3P pool in the cytosol. MAR00677 (EC 2.7.1.94), encoded by AGK.
- 1-acylglycerol-LD-SM pool + ATP => ADP + H+ + 1-acylglycerol-3P pool in the cytosol. MAR00678 (EC 2.7.1.94), encoded by AGK. Closed in the default model.
- ethanolamine-phosphate + H2O => acetaldehyde + H+ + NH3 + Pi in the cytosol. MAR04296 (EC 4.2.3.2), encoded by ETNPPL. PMID 5498429. Closed in the default model.
- DHAP + H2O => glycerone + Pi in the extracellular. MAR04390 (EC 3.1.3.1), encoded by ALPL or ALPP or ALPG or ALPI. PMID 1730777, 3042787. Closed in the default model.
- H2O + PC-LD pool => 2-lysolecithin pool + H+ + fatty acid pool in the lysosome. MAR05254 (EC 3.1.1.4), encoded by PLA2G10 or PLA2G3 or PLA2G4C or PLA2G4A or PLA2G2D or PLA2G12A or PLA2G5 or PLA2G12B or PLA2G2F or PLA2G4D or PLB1 or PLA2G4F or JMJD7-PLA2G4B or PLA2G1B or PLAAT3 or PLA2G6 or PLA2G2C or PLA2G4E or PLA2G2A or PLA2G2E or PLA2G4B. PMID 11275266, 14744027, 7356635. Closed in the default model.

Genes: AKR1B1, AKR1A1, ADH6, ADH1A, ADH7, ADH1B, ADH5, AKR1B10, ADH4, ADH1C, ALDH3A2, ALDH2, ALDH1B1, ALDH9A1, ALDH7A1, GPAM, GPAT3, GPAT4, GPAT2, ABHD5, AGPAT4, MBOAT2, AGPAT5, AGPAT3, AGPAT2, MBOAT1, LCLAT1, AGPAT1, PLPP1, LPIN2, PLPPR2, PLPPR4, PLPPR3, LPIN3, LPIN1, PLPP2, PLPP5, PLPP3, PLPP4, AGK, ETNPPL, ALPL, ALPP, ALPG, ALPI, PLA2G10, PLA2G3, PLA2G4C, PLA2G4A, PLA2G2D, PLA2G12A, PLA2G5, PLA2G12B, PLA2G2F, PLA2G4D, PLB1, PLA2G4F, JMJD7-PLA2G4B, PLA2G1B, PLAAT3, PLA2G6, PLA2G2C, PLA2G4E, PLA2G2A, PLA2G2E, PLA2G4B